One subsystem of Lactobacillus plantarum subsp. plantarum strain TS12 (Tjmoutinho/Lactobacillus), a genome-scale metabolic model of Lactiplantibacillus plantarum subsp. plantarum: 4 reactions and 3 genes.
The model file names no subsystems; reactions are grouped by the subsystem or pathway that their identifiers have in BiGG, VMH, KEGG or MetaCyc, so a group may be only a fragment of its pathway.

1. galactarate hydro-lyase (5-dehydro-4-deoxy-D-glucarate-forming), EC 4.2.1.42
   D-Mucic acid → H2O + 5-Dehydro-4-deoxy-D-glucarate  (cytosol)
   Genes: 337330_._18_._peg_._1187

2. D-glucarate hydro-lyase, EC 4.2.1.40
   D-Glucarate → H2O + 2-Dehydro-3-deoxy-D-glucarate  (cytosol)
   Genes: 337330_._18_._peg_._2990

3. D-Glucarate hydro-lyase, EC 4.2.1.40
   D-Glucarate → H2O + 5-Dehydro-4-deoxy-D-glucarate  (cytosol)
   Genes: 337330_._18_._peg_._2990

4. rxn07493, EC 2.7.7.-, 2.7.7.69
   Phosphate + H+ + GDP-L-galactose ⇌ GDP + L-Galactose 1-phosphate  (cytosol)
   Genes: 337330_._18_._peg_._581

Subsystem: Ascorbate and aldarate metabolism